One subsystem of 1965277.0 (lanl/friendlyNets), a genome-scale metabolic model of Zoogloea sp. LCSB751: 7 reactions and 7 genes.
The model file names no subsystems; reactions are grouped by the subsystem or pathway that their identifiers have in BiGG, VMH, KEGG or MetaCyc, so a group may be only a fragment of its pathway.

1. pyridoxine 5'-phosphate synthase, EC 2.6.99.2
   1-deoxy-D-xylulose5-phosphate + 3-Amino-2-oxopropyl phosphate => Pyridoxine phosphate + 2 H2O + Phosphate + H+  (cytosol)
   Genes: WP_079435585.1

2. Pyridoxine 5-phosphate:oxygen oxidoreductase (deaminating), EC 1.4.3.5
   O2 + Pyridoxine phosphate => Pyridoxal phosphate + H2O2  (cytosol)
   Genes: WP_254050926.1

3. D-erythrose 4-phosphate:NAD+ oxidoreductase, EC 1.2.1.72
   D-Erythrose4-phosphate + H2O + NAD => 4-Phosphoerythronate + NADH + 2 H+  (cytosol)
   Genes: WP_079437082.1

4. Pyridoxamine-5'-phosphate:oxygen oxidoreductase (deaminating), EC 1.4.3.5
   Pyridoxamine phosphate + H2O + O2 => Pyridoxal phosphate + NH3 + H2O2  (cytosol)
   Genes: WP_254050926.1

5. NAD-dependent threonine 4-phosphate dehydrogenase, EC 1.1.1.262
   4-(Phosphonooxy)-threonine + NAD <=> 2-Amino-3-oxo-4-phosphonooxybutyrate + NADH + H+  (cytosol)
   Genes: WP_079436907.1

6. O-Phospho-4-hydroxy-L-threonine phospho-lyase (adding water), EC 4.2.3.1
   H2O + 4-(Phosphonooxy)-threonine => 4-Hydroxy-L-threonine + Phosphate  (cytosol)
   Genes: WP_079435717.1

7. O-Phospho-4-hydroxy-L-threonine:2-oxoglutarate aminotransferase, EC 2.6.1.52
   2-Oxoglutarate + 4-(Phosphonooxy)-threonine <=> 2-Oxo-3-hydroxy-4-phosphobutanoate + L-Glutamate  (cytosol)
   Genes: WP_079434028.1 or WP_079435460.1

Subsystem: Vitamin B6 metabolism